One subsystem of Scybalousia_sp900543675_corn_gapFilled_adapted (ParkinsonLab/Chicken_microbiome), a genome-scale metabolic model of an organism or community that the file does not name: 21 reactions and 7 genes.
The model file names no subsystems; reactions are grouped by the subsystem or pathway that their identifiers have in BiGG, VMH, KEGG or MetaCyc, so a group may be only a fragment of its pathway.

1. 2-phospho-D-glycerate hydro-lyase (phosphoenolpyruvate-forming), EC 4.2.1.11
   2-Phospho-D-glycerate ⇌ H2O + Phosphoenolpyruvate  (cytosol)
   Genes: k141_334_3498_2287

2. ATP:pyruvate 2-O-phosphotransferase, EC 2.7.1.40
   H+ + ADP + Phosphoenolpyruvate → ATP + Pyruvate  (cytosol)
   Genes: k141_637_10565_9168

3. GTP:pyruvate 2-O-phosphotransferase, EC 2.7.1.40
   H+ + Phosphoenolpyruvate + GDP → Pyruvate + GTP  (cytosol)
   Genes: k141_637_10565_9168

4. CTP:pyruvate 2-O-phosphotransferase, EC 2.7.1.40
   H+ + Phosphoenolpyruvate + CDP → Pyruvate + CTP  (cytosol)
   Genes: k141_637_10565_9168

5. UTP:pyruvate 2-O-phosphotransferase, EC 2.7.1.40
   H+ + Phosphoenolpyruvate + UDP → Pyruvate + UTP  (cytosol)
   Genes: k141_637_10565_9168

6. ITP:pyruvate 2-O-phosphotransferase, EC 2.7.1.40
   H+ + Phosphoenolpyruvate + IDP → Pyruvate + ITP  (cytosol)
   Genes: k141_637_10565_9168

7. dATP:pyruvate 2-O-phosphotransferase, EC 2.7.1.40
   H+ + Phosphoenolpyruvate + dADP → Pyruvate + dATP  (cytosol)
   Genes: k141_637_10565_9168

8. dGTP:pyruvate 2-O-phosphotransferase, EC 2.7.1.40
   H+ + Phosphoenolpyruvate + dGDP → Pyruvate + dGTP  (cytosol)
   Genes: k141_637_10565_9168

9. NTP:pyruvate O2-phosphotransferase, EC 2.7.1.40
   H+ + Phosphoenolpyruvate + NDP → Pyruvate + NTP  (cytosol)
   Genes: k141_637_10565_9168

10. D-glucose-6-phosphate aldose-ketose-isomerase, EC 5.3.1.9
   D-glucose-6-phosphate ⇌ D-fructose-6-phosphate  (cytosol)
   Genes: k141_747_4523_3357

11. beta-D-Glucose 6-phosphate ketol-isomerase, EC 5.3.1.9
   beta-D-Glucose 6-phosphate ⇌ D-fructose-6-phosphate  (cytosol)
   Genes: k141_747_4523_3357

12. D-fructose-1,6-bisphosphate D-glyceraldehyde-3-phosphate-lyase (glycerone-phosphate-forming), EC 4.1.2.13, 4.1.2.7
   D-fructose-1,6-bisphosphate ⇌ Glyceraldehyde3-phosphate + Glycerone-phosphate  (cytosol)
   Genes: k141_491_3360_4187

13. Sedoheptulose 1,7-bisphosphate D-glyceraldehyde-3-phosphate-lyase, EC 4.1.2.13, 4.1.2.7
   Sedoheptulose 1,7-bisphosphate ⇌ D-Erythrose4-phosphate + Glycerone-phosphate  (cytosol)
   Genes: k141_491_3360_4187

14. D-Fructose 1-phosphate D-glyceraldehyde-3-phosphate-lyase, EC 4.1.2.13, 4.1.2.7
   D-fructose-1-phosphate ⇌ Glycerone-phosphate + D-Glyceraldehyde  (cytosol)
   Genes: k141_491_3360_4187

15. beta-D-fructose-1,6-bisphosphate D-glyceraldehyde-3-phosphate-lyase (glycerone-phosphate-forming), EC 4.1.2.13, 4.1.2.7
   1,6-di-O-phosphonato-beta-D-fructofuranose ⇌ Glyceraldehyde3-phosphate + Glycerone-phosphate  (cytosol)
   Genes: k141_491_3360_4187

16. D-Glyceraldehyde-3-phosphate:NAD+ oxidoreductase(phosphorylating), EC 1.2.1.12
   Phosphate + NAD + Glyceraldehyde3-phosphate ⇌ H+ + NADH + 1,3-Bisphospho-D-glycerate  (cytosol)
   Genes: k141_473_6720_5716

17. ATP:3-phospho-D-glycerate 1-phosphotransferase, EC 2.7.2.3
   ATP + 3-Phosphoglycerate ⇌ ADP + 1,3-Bisphospho-D-glycerate  (cytosol)
   Genes: k141_473_5605_4433

18. 2-Phospho-D-glycerate 2,3-phosphomutase, EC 5.4.2.12
   2-Phospho-D-glycerate ⇌ 3-Phosphoglycerate  (cytosol)
   Genes: k141_782_34867_33365

19. alpha-D-Glucose 6-phosphate ketol-isomerase, EC 5.3.1.9
   D-glucose-6-phosphate ⇌ beta-D-Glucose 6-phosphate  (cytosol)
   Genes: k141_747_4523_3357

20. 3-Phospho-D-erythronate hydro-lyase, EC 4.2.1.11
   3-Phospho-D-erythronate ⇌ H2O + Phosphoenol-4-deoxy-3-tetrulosonate  (cytosol)
   Genes: k141_334_3498_2287

21. alpha-D-Glucose 6-phosphate ketol-isomerase, EC 5.3.1.9
   6-O-phosphonato-alpha-D-glucopyranose ⇌ 6-O-phosphonato-beta-D-fructofuranose  (cytosol)
   Genes: k141_747_4523_3357

Genes: k141_637_10565_9168, k141_334_3498_2287, k141_747_4523_3357, k141_473_6720_5716, k141_491_3360_4187, k141_473_5605_4433, k141_782_34867_33365

Subsystem: glycolysis III (from glucose)